One subsystem of blankName (saracardoso/Metabolic_Models), a genome-scale metabolic model of Homo sapiens: 8 reactions and 40 genes.

- 2-acyl-1-alkyl-sn-glycero-3-phosphate + H2O -> 1-alkyl-2-acylglycerol + Pi in the cytosol. MAR07598 (EC 3.1.3.4), encoded by PLPP1 or LPIN2 or PLPPR2 or PLPPR4 or PLPPR3 or LPIN3 or LPIN1 or PLPP2 or PLPP5 or PLPP3 or PLPP4. Closed in the default model.
- 1-alkyl-2-acylglycerol + CDP-choline -> 1-radyl-2-acyl-sn-glycero-3-phosphocholine + CMP + H+ in the cytosol. MAR07600 (EC 2.7.8.2), encoded by CHPT1 or CEPT1. Closed in the default model.
- 1-radyl-2-acyl-sn-glycero-3-phosphocholine + H2O -> 1-organyl-2-lyso-sn-glycero-3-phosphocholine + H+ + fatty acid pool in the cytosol. MAR07615 (EC 3.1.1.4), encoded by PLA2G10 or PLA2G3 or PLA2G4C or PLA2G4A or PLA2G2D or PLA2G12A or PLA2G5 or PLA2G12B or PLA2G2F or PLA2G4D or PLB1 or PLA2G4F or JMJD7-PLA2G4B or PLA2G1B or PLAAT3 or PLA2G6 or PLA2G2C or PLA2G4E or PLA2G2A or PLA2G2E or PLA2G4B. Closed in the default model.
- 1-organyl-2-lyso-sn-glycero-3-phosphocholine + acyl-CoA pool -> 1-radyl-2-acyl-sn-glycero-3-phosphocholine + CoA in the cytosol. MAR07614 (EC 2.3.1.23), encoded by LPCAT2 or LPCAT3 or LPCAT1 or LPCAT4. Closed in the default model.
- 1-alkyl-2-acetyl-sn-glycerol + CDP-choline <-> 2-acetyl-1-alkyl-sn-glycero-3-phosphocholine + CMP + H+ in the cytosol. MAR07610 (EC 2.7.8.2), encoded by CHPT1 or CEPT1.
- 2 H+ + 2 NADPH + acyl-CoA pool -> CoA + 2 NADP+ + Hydroxy Alkyl Chain in the peroxisome. fatty acyl-CoA reduction, encoded by FAR2 or FAR1.
- 1-(1-alkenyl)-sn-glycero-3-phosphoethanolamine + acyl-CoA pool -> CoA + O-1-alk-1-enyl-2-acyl-sn-glycero-3-phosphoethanolamine in the cytosol. MAR07602 (EC 2.3.1.23), encoded by LPCAT2 or LPCAT3 or LPCAT1 or LPCAT4. Closed in the default model.
- H2O + O-1-alk-1-enyl-2-acyl-sn-glycero-3-phosphoethanolamine -> 1-(1-alkenyl)-sn-glycero-3-phosphoethanolamine + H+ + fatty acid pool in the cytosol. MAR07603 (EC 3.1.1.4), encoded by PLA2G10 or PLA2G3 or PLA2G4C or PLA2G4A or PLA2G2D or PLA2G12A or PLA2G5 or PLA2G12B or PLA2G2F or PLA2G4D or PLB1 or PLA2G4F or JMJD7-PLA2G4B or PLA2G1B or PLAAT3 or PLA2G6 or PLA2G2C or PLA2G4E or PLA2G2A or PLA2G2E or PLA2G4B. Closed in the default model.

Subsystem: Ether lipid metabolism